Pathway: Tyrosine metabolism - Elizabethkingia anophelis FMS-007
KEGG pathway emn00350
Organism: Elizabethkingia anophelis FMS-007 (Prokaryotes > Bacteria > Bacteroidota > Elizabethkingia)
Derived from the reference map by orthology, which does not show that the pathway is active here.
Class: Metabolism > Amino acid metabolism

Tyrosine degradation, tyrosine => homogentisate (module M00044, partly present)
1) L-Tyrosine <=> 3-(4-Hydroxyphenyl)pyruvate. L-Tyrosine + 2-Oxoglutarate <=> 3-(4-Hydroxyphenyl)pyruvate + L-Glutamate (R00734, EC 2.6.1.1, 2.6.1.9). Catalysed by aspartate aminotransferase: M876_01805, M876_08455, M876_10170; histidinol-phosphate aminotransferase: M876_05010.
2) 3-(4-Hydroxyphenyl)pyruvate => Homogentisate. 3-(4-Hydroxyphenyl)pyruvate + Oxygen <=> Homogentisate + CO2 (R02521, EC 1.13.11.27). Catalysed by 4-hydroxyphenylpyruvate dioxygenase: M876_04680.
3) Homogentisate => 4-Maleylacetoacetate. Homogentisate + Oxygen <=> 4-Maleylacetoacetate (R02519, EC 1.13.11.5). Catalysed by homogentisate 1,2-dioxygenase: M876_04690.
4) 4-Maleylacetoacetate => 4-Fumarylacetoacetate. Reaction R03181. No gene is listed for this step.
5) 4-Fumarylacetoacetate => Acetoacetate + Fumarate. Acetoacetate + Fumarate <=> 4-Fumarylacetoacetate + H2O (R01364, EC 3.7.1.2). Catalysed by fumarylacetoacetase: M876_04670.

Further reactions
- 5-Carboxymethyl-2-hydroxymuconate <=> 5-Carboxy-2-oxohept-3-enedioate (R04379, EC 5.3.3.10). Catalysed by 5-carboxymethyl-2-hydroxymuconate isomerase: M876_01355.
- Succinate semialdehyde => Succinate. Succinate semialdehyde + NAD+ + H2O <=> Succinate + NADH + H+ (R00713, EC 1.2.1.16). Catalysed by succinate-semialdehyde dehydrogenase / glutarate-semialdehyde dehydrogenase: M876_00615.
- Succinate semialdehyde => Succinate. Succinate semialdehyde + NADP+ + H2O <=> Succinate + NADPH + H+ (R00714, EC 1.2.1.16, 1.2.1.79). Catalysed by succinate-semialdehyde dehydrogenase / glutarate-semialdehyde dehydrogenase: M876_00615.
- 3,4-Dihydroxyphenylethyleneglycol <=> 3,4-Dihydroxymandelaldehyde. 3,4-Dihydroxyphenylethyleneglycol + NAD+ <=> 3,4-Dihydroxymandelaldehyde + NADH + H+ (R04880, EC 1.1.1.1). Catalysed by alcohol dehydrogenase, propanol-preferring: M876_12785.
